One subsystem of Path2Models BMID000000140820, a genome-scale metabolic model of Coxiella burnetii (strain CbuK_Q154): 1 reaction and 1 gene.
The model assigns no subsystems; reactions are grouped by the KEGG pathway of their KEGG reaction, so a group may be only a fragment of its pathway. Arrows are two-way because the pipeline did not curate directions.

1. Phosphatidylcholine 2-acylhydrolase, EC 3.1.1.4
   arachidonate + 1-acylglycerophosphocholine <-> a 1,2-diacyl-sn-glycero-3-phosphocholine + H2O  (intracellular)
   Genes: CbuK_1371
   KEGG R01317

Subsystem: Arachidonic acid metabolism